Methane metabolism in Streptomyces albus J1074
Subsystem of KEGG-3 (Salb-GEM), a genome-scale metabolic model of Streptomyces albus J1074. It holds 49 reactions and 62 genes.

1. Acetate:CoA ligase (AMP-forming), EC 6.2.1.1
   ATP + CoA + Acetate <-> Diphosphate + AMP + Acetyl-CoA  (system)
   Genes: WP_015507662.1 or WP_041826607.1 or WP_086014546.1
   Note: Included by getKEGGModelFromOrganism (using HMMs)

2. acetyl-CoA:phosphate acetyltransferase, EC 2.3.1.8
   Orthophosphate + Acetyl-CoA <-> CoA + Acetyl phosphate  (system)
   Genes: WP_003950938.1
   Note: Included by getKEGGModelFromOrganism (using HMMs)

3. ATP:acetate phosphotransferase, EC 2.7.2.1, 2.7.2.15
   ATP + Acetate <-> ADP + Acetyl phosphate  (system)
   Genes: WP_003950937.1
   Note: Included by getKEGGModelFromOrganism (using HMMs)

4. L-malyl-CoA glyoxylate-lyase (acetyl-CoA-forming), EC 4.1.3.24
   L-Malyl-CoA <-> Acetyl-CoA + Glyoxylate  (system)
   Genes: WP_003951894.1
   Note: Included by getKEGGModelFromOrganism (using HMMs)

5. pyruvate:ferredoxin 2-oxidoreductase (CoA-acetylating), EC 1.2.7.1, 1.2.7.11
   CO2 + Acetyl-CoA + 2 H+ + 2 Reduced ferredoxin <-> CoA + Pyruvate + 2 Oxidized ferredoxin  (system)
   Genes: WP_003948694.1 or WP_003948695.1
   Note: Included by getKEGGModelFromOrganism (using HMMs)

6. coenzyme B,coenzyme M,ferredoxin:formate oxidoreductase, EC 1.8.98.6
   2 CO2 + 2 H+ + 2 Reduced ferredoxin + Coenzyme M + Coenzyme B <-> 2 Formate + 2 Oxidized ferredoxin + Coenzyme M 7-mercaptoheptanoylthreonine-phosphate heterodisulfide  (system)
   Genes: WP_015508050.1 or WP_003952230.1 or WP_003952141.1 or WP_003952226.1
   Note: Included by getKEGGModelFromOrganism (using HMMs)

7. formate:NADP+ oxidoreductase, EC 1.17.1.10
   NADP+ + Formate <-> NADPH + CO2 + H+  (system)
   Genes: WP_003948731.1 or WP_003947522.1
   Note: Included by getKEGGModelFromOrganism (using HMMs)

8. formate:NAD+ oxidoreductase, EC 1.17.1.9
   NAD+ + Formate <-> NADH + CO2 + H+  (system)
   Genes: WP_003947913.1 or WP_015508050.1 or WP_003952230.1 or WP_003952141.1 or WP_003952226.1 or WP_003948732.1
   Note: Included by getKEGGModelFromOrganism (using HMMs)

9. Formaldehyde:NAD+ oxidoreductase, EC 1.2.1.46
   H2O + NAD+ + Formaldehyde <-> NADH + Formate + H+  (system)
   Genes: WP_003951429.1 or WP_015507379.1
   Note: Included by getKEGGModelFromOrganism (using HMMs)

10. formate:coenzyme-F420 oxidoreductase, EC 1.17.98.3
   Formate + Coenzyme F420 <-> CO2 + Reduced coenzyme F420  (system)
   Genes: WP_015508050.1 or WP_003952230.1 or WP_003952141.1 or WP_003952226.1
   Note: Included by getKEGGModelFromOrganism (using HMMs)

11. 5,10-Methylenetetrahydromethanopterin:coenzyme-F420 oxidoreductase, EC 1.5.98.2
   Reduced coenzyme F420 + 5,10-Methylenetetrahydromethanopterin <-> Coenzyme F420 + 5-Methyl-5,6,7,8-tetrahydromethanopterin  (system)
   Genes: WP_010640940.1 or WP_003947228.1
   Note: Included by getKEGGModelFromOrganism (using HMMs)

12. L-glutamate:coenzyme F420-1 ligase (GDP-forming), EC 6.3.2.34
   L-Glutamate + GTP + Coenzyme F420-1 <-> Orthophosphate + GDP + Coenzyme F420  (system)
   Genes: WP_015507219.1
   Note: Included by getKEGGModelFromOrganism (using HMMs)

13. Coenzyme B:coenzyme M:methanophenazine oxidoreductase, EC 1.8.98.1
   Coenzyme M 7-mercaptoheptanoylthreonine-phosphate heterodisulfide + Dihydromethanophenazine <-> Coenzyme M + Coenzyme B + Methanophenazine  (system)
   Genes: WP_003949256.1
   Note: Included by getKEGGModelFromOrganism (using HMMs)

14. acetyl-CoA:2-oxoadipate C-acetyltransferase (thioester-hydrolysing, carboxymethyl forming), EC 2.3.3.-
   H2O + Acetyl-CoA + 2-Oxoadipate <-> CoA + (R)-(Homo)2-citrate  (system)
   Genes: WP_003951046.1
   Note: Included by getKEGGModelFromOrganism (using HMMs)

15. (R)-(homo)2-citrate hydro-lyase, EC 4.2.1.114
   (R)-(Homo)2-citrate <-> H2O + cis-(Homo)2-aconitate  (system)
   Genes: WP_003951084.1
   Note: Included by getKEGGModelFromOrganism (using HMMs)

16. (-)-threo-iso(homo)2-citrate hydro-lyase, EC 4.2.1.114
   H2O + cis-(Homo)2-aconitate <-> (-)-threo-Iso(homo)2-citrate  (system)
   Genes: WP_003951084.1
   Note: Included by getKEGGModelFromOrganism (using HMMs)

17. (-)-threo-iso(homo)2-citrate:NAD+ oxidoreductase (decarboxylating), EC 1.1.1.-
   NAD+ + (-)-threo-Iso(homo)2-citrate <-> NADH + CO2 + H+ + 2-Oxopimelate  (system)
   Genes: WP_003951041.1
   Note: Included by getKEGGModelFromOrganism (using HMMs)

18. acetyl-CoA:2-oxopimelate C-acetyltransferase (thioester-hydrolysing, carboxymethyl forming), EC 2.3.3.-
   H2O + Acetyl-CoA + 2-Oxopimelate <-> CoA + (R)-(Homo)3-citrate  (system)
   Genes: WP_003951046.1
   Note: Included by getKEGGModelFromOrganism (using HMMs)

19. (R)-(homo)3-citrate hydro-lyase, EC 4.2.1.114
   (R)-(Homo)3-citrate <-> H2O + cis-(Homo)3-aconitate  (system)
   Genes: WP_003951084.1
   Note: Included by getKEGGModelFromOrganism (using HMMs)

20. (-)-threo-iso(homo)3-citrate hydro-lyase, EC 4.2.1.114
   H2O + cis-(Homo)3-aconitate <-> (-)-threo-Iso(homo)3-citrate  (system)
   Genes: WP_003951084.1
   Note: Included by getKEGGModelFromOrganism (using HMMs)

21. (-)-threo-iso(homo)3-citrate:NAD+ oxidoreductase (decarboxylating), EC 1.1.1.-
   NAD+ + (-)-threo-Iso(homo)3-citrate <-> NADH + CO2 + H+ + 2-Oxosuberate  (system)
   Genes: WP_003951041.1
   Note: Included by getKEGGModelFromOrganism (using HMMs)

22. L-Serine:glyoxylate aminotransferase, EC 2.6.1.45
   Glyoxylate + L-Serine <-> Glycine + Hydroxypyruvate  (system)
   Genes: WP_003947419.1
   Note: Included by getKEGGModelFromOrganism (using HMMs)

23. 5,10-Methylenetetrahydrofolate:glycine hydroxymethyltransferase, EC 2.1.2.1
   H2O + Glycine + 5,10-Methylenetetrahydrofolate <-> L-Serine + Tetrahydrofolate  (system)
   Genes: WP_003950986.1
   Note: Included by getKEGGModelFromOrganism (using HMMs)

24. O-phospho-L-serine phosphohydrolase, EC 3.1.3.3
   H2O + O-Phospho-L-serine <-> Orthophosphate + L-Serine  (system)
   Genes: WP_003947369.1 or WP_003948012.1 or WP_003947225.1
   Note: Included by getKEGGModelFromOrganism (using HMMs)

25. 5,10-methylenetetrahydromethanopterin:glycine hydroxymethyltransferase, EC 2.1.2.1
   L-Serine + 5,6,7,8-Tetrahydromethanopterin <-> H2O + Glycine + 5,10-Methylenetetrahydromethanopterin  (system)
   Genes: WP_003950986.1
   Note: Included by getKEGGModelFromOrganism (using HMMs)

26. D-Glycerate:NAD+ 2-oxidoreductase, EC 1.1.1.26, 1.1.1.29, 1.1.1.81
   NAD+ + D-Glycerate <-> NADH + H+ + Hydroxypyruvate  (system)
   Genes: WP_050777421.1 or WP_015507442.1 or WP_003947913.1 or WP_003947614.1 or WP_015507062.1 or WP_003950618.1
   Note: Included by getKEGGModelFromOrganism (using HMMs)

27. (S)-malate:NAD+ oxidoreductase, EC 1.1.1.37, 1.1.1.299
   NAD+ + (S)-Malate <-> NADH + Oxaloacetate + H+  (system)
   Genes: WP_003948493.1
   Note: Included by getKEGGModelFromOrganism (using HMMs)

28. phosphate:oxaloacetate carboxy-lyase (adding phosphate;phosphoenolpyruvate-forming);, EC 4.1.1.31
   Orthophosphate + Oxaloacetate <-> H2O + CO2 + Phosphoenolpyruvate  (system)
   Genes: WP_050777441.1
   Note: Included by getKEGGModelFromOrganism (using HMMs)

29. 2-phospho-D-glycerate hydro-lyase (phosphoenolpyruvate-forming), EC 4.2.1.11
   2-Phospho-D-glycerate <-> H2O + Phosphoenolpyruvate  (system)
   Genes: WP_031178891.1 or WP_003950127.1
   Note: Included by getKEGGModelFromOrganism (using HMMs)

30. N-methyl-L-glutamate:acceptor oxidoreductase (demethylating), EC 1.5.99.5
   H2O + Acceptor + N-Methyl-L-glutamate <-> L-Glutamate + Reduced acceptor + Formaldehyde  (system)
   Genes: WP_003950988.1
   Note: Included by getKEGGModelFromOrganism (using HMMs)

31. 3-Phosphoserine:2-oxoglutarate aminotransferase, EC 2.6.1.52
   2-Oxoglutarate + O-Phospho-L-serine <-> L-Glutamate + 3-Phosphonooxypyruvate  (system)
   Genes: WP_003950056.1
   Note: Included by getKEGGModelFromOrganism (using HMMs)

32. L-glutamate:coenzyme F420-0 ligase (GDP-forming), EC 6.3.2.31
   L-Glutamate + GTP + Coenzyme F420-0 <-> Orthophosphate + GDP + Coenzyme F420-1  (system)
   Genes: WP_015507219.1
   Note: Included by getKEGGModelFromOrganism (using HMMs)

33. 3-Phospho-D-glycerate:NAD+ 2-oxidoreductase, EC 1.1.1.95
   NAD+ + 3-Phospho-D-glycerate <-> NADH + H+ + 3-Phosphonooxypyruvate  (system)
   Genes: WP_050777421.1
   Note: Included by getKEGGModelFromOrganism (using HMMs)

34. dimethylamine:electron-transferring flavoprotein oxidoreductase, EC 1.5.8.1
   H2O + Dimethylamine + Electron-transferring flavoprotein <-> Formaldehyde + Methylamine + Reduced electron-transferring flavoprotein  (system)
   Genes: WP_003952241.1
   Note: Included by getKEGGModelFromOrganism (using HMMs)

35. trimethylamine:electron-transferring flavoprotein oxidoreductase(demethylating), EC 1.5.8.2
   H2O + Trimethylamine + Electron-transferring flavoprotein <-> Formaldehyde + Dimethylamine + Reduced electron-transferring flavoprotein  (system)
   Genes: WP_003952241.1
   Note: Included by getKEGGModelFromOrganism (using HMMs)

36. L-tyrosine carboxy-lyase (tyramine-forming), EC 4.1.1.25, 4.1.1.28
   L-Tyrosine <-> CO2 + Tyramine  (system)
   Genes: WP_037629490.1
   Note: Included by getKEGGModelFromOrganism (using HMMs)

37. ATP:glycerone phosphotransferase, EC 2.7.1.29
   ATP + Glycerone <-> ADP + Glycerone phosphate  (system)
   Genes: WP_003947698.1
   Note: Included by getKEGGModelFromOrganism (using HMMs)

38. D-fructose-1,6-bisphosphate D-glyceraldehyde-3-phosphate-lyase (glycerone-phosphate-forming), EC 4.1.2.13
   D-Fructose 1,6-bisphosphate <-> Glycerone phosphate + D-Glyceraldehyde 3-phosphate  (system)
   Genes: WP_003949177.1
   Note: Included by getKEGGModelFromOrganism (using HMMs)

39. (S)-malate:CoA ligase (ADP-forming), EC 6.2.1.9
   ATP + CoA + (S)-Malate <-> ADP + Orthophosphate + L-Malyl-CoA  (system)
   Genes: WP_003948505.1 or WP_003948506.1
   Note: Included by getKEGGModelFromOrganism (using HMMs)

40. S-(hydroxymethyl)glutathione dehydrogenase, EC 1.1.1.284
   NAD+ + S-(Hydroxymethyl)glutathione <-> NADH + H+ + S-Formylglutathione  (system)
   Genes: WP_003946786.1 or WP_003947267.1 or WP_015508313.1
   Note: Included by getKEGGModelFromOrganism (using HMMs)

41. (2R)-3-sulfolactate:NAD+ oxidoreductase, EC 1.1.1.37, 1.1.1.337
   NAD+ + (2R)-3-Sulfolactate <-> NADH + H+ + 3-Sulfopyruvate  (system)
   Genes: WP_003948493.1
   Note: Included by getKEGGModelFromOrganism (using HMMs)

42. ATP:(R)-glycerate 2-phosphotransferase, EC 2.7.1.165
   ATP + D-Glycerate <-> ADP + 2-Phospho-D-glycerate  (system)
   Genes: WP_037630235.1 or WP_008415139.1
   Note: Included by getKEGGModelFromOrganism (using HMMs)

43. D-phosphoglycerate 2,3-phosphomutase, EC 5.4.2.11, 5.4.2.12
   2-Phospho-D-glycerate <-> 3-Phospho-D-glycerate  (system)
   Genes: WP_003948988.1 or WP_003948012.1
   Note: Included by getKEGGModelFromOrganism (using HMMs)

44. 4-hydroxyphenylpyruvate:5-amino-6-(D-ribitylamino)uracil 4-hydroxybenzyltransferase, EC 2.5.1.77
   H2O + 2 S-Adenosyl-L-methionine + 3-(4-Hydroxyphenyl)pyruvate + 5-Amino-6-(1-D-ribitylamino)uracil <-> Ammonia + 2 L-Methionine + Oxalate + 2 5'-Deoxyadenosine + 7,8-Didemethyl-8-hydroxy-5-deazariboflavin  (system)
   Genes: WP_003950124.1
   Note: Included by getKEGGModelFromOrganism (using HMMs)

45. (2S)-lactyl-2-diphospho-5'-guanosine:7,8-didemethyl-8-hydroxy-5-deazariboflavin lactylphosphotransferase, EC 2.7.8.28
   7,8-Didemethyl-8-hydroxy-5-deazariboflavin + (2S)-Lactyl-2-diphospho-5'-guanosine <-> GMP + Coenzyme F420-0  (system)
   Genes: WP_003950429.1
   Note: Included by getKEGGModelFromOrganism (using HMMs)

46. GTP:2-phospho-L-lactate guanylyltransferase, EC 2.7.7.68
   GTP + (2S)-2-Phospholactate <-> Diphosphate + (2S)-Lactyl-2-diphospho-5'-guanosine  (system)
   Genes: WP_015507040.1
   Note: Included by getKEGGModelFromOrganism (using HMMs)

47. L-alanine:(5-formylfuran-3-yl)methyl-phosphate aminotransferase, EC 2.6.1.108
   L-Alanine + (5-Formylfuran-3-yl)methyl phosphate -> Pyruvate + [5-(Aminomethyl)furan-3-yl]methyl phosphate  (system)
   Genes: WP_003948665.1
   Note: Included by getKEGGModelFromOrganism (using HMMs)

48. ATP:D-fructose-6-phosphate 1-phosphotransferase, EC 2.7.1.11
   ATP + D-Fructose 6-phosphate <-> ADP + D-Fructose 1,6-bisphosphate  (system)
   Genes: WP_003946794.1 or WP_003950939.1 or WP_003949940.1 or WP_003952325.1
   Note: Included by getKEGGModelFromOrganism (using HMMs)

49. D-Fructose-1,6-bisphosphate 1-phosphohydrolase, EC 3.1.3.11
   H2O + D-Fructose 1,6-bisphosphate <-> Orthophosphate + D-Fructose 6-phosphate  (system)
   Genes: WP_003948237.1
   Note: Included by getKEGGModelFromOrganism (using HMMs)